Pathway: Metabolic pathways - Citrobacter amalonaticus FDAARGOS_165 (part 6 of 10)
KEGG pathway caf01100
Organism: Citrobacter amalonaticus FDAARGOS_165 (Prokaryotes > Bacteria > Enterobacteria > Citrobacter)
Genes are placed on KEGG's reference pathway by orthology. The organism may not use every step.
Only part of this genome's gene assignments is listed here.

Reductive citrate cycle (Arnon-Buchanan cycle) (module M00173, partly present):
12) Citrate <=> (3S)-Citryl-CoA. Reaction R01322.
13) (3S)-Citryl-CoA <=> Oxaloacetate + Acetyl-CoA. Reaction R00354.

Methylaspartate cycle (module M00740, partly present):
1) Oxaloacetate + Acetyl-CoA <=> Citrate. Reaction R00351 (gltA, AL524_21220), as in step 1 of module M00009.
2) Citrate <=> cis-Aconitate. Reaction R01325 (acnA, acnB), as in step 2 of module M00009.
3) cis-Aconitate <=> Isocitrate. Reaction R01900 (acnA, acnB), as in step 2 of module M00009.
4) Isocitrate <=> Oxalosuccinate. Reaction R01899 (AL524_16645), as in step 3 of module M00009.
5) Oxalosuccinate <=> 2-Oxoglutarate. Reaction R00268 (AL524_16645), as in step 3 of module M00009.
6) 2-Oxoglutarate <=> L-Glutamate. L-Glutamate + NADP+ + H2O <=> 2-Oxoglutarate + Ammonia + NADPH + H+ (R00248, EC 1.4.1.13, 1.4.1.4). Catalysed by glutamate dehydrogenase (NADP+): AL524_16460; glutamate synthase (NADPH) large chain: AL524_00355; glutamate synthase (NADPH) small chain: AL524_00360.
7) L-Glutamate <=> L-threo-3-Methylaspartate. L-threo-3-Methylaspartate <=> L-Glutamate (R00262, EC 5.4.99.1). Catalysed by methylaspartate mutase sigma subunit: AL524_18985; methylaspartate mutase epsilon subunit: AL524_18995.
8) L-threo-3-Methylaspartate <=> Mesaconate. L-threo-3-Methylaspartate <=> Mesaconate + Ammonia (R03696, EC 4.3.1.2). Catalysed by methylaspartate ammonia-lyase: AL524_19000.
9) Mesaconate <=> 2-Methylfumaryl-CoA. Reaction R10904.
10) 2-Methylfumaryl-CoA <=> L-erythro-3-Methylmalyl-CoA. Reaction R05076.
11) L-erythro-3-Methylmalyl-CoA <=> Glyoxylate. Reaction R00934.
12) Glyoxylate + Acetyl-CoA <=> L-Malyl-CoA. Reaction R00473.
13) L-Malyl-CoA <=> (S)-Malate. Reaction R10612.
14) (S)-Malate <=> Oxaloacetate. Reaction R00342 (AL524_00440), as in step 10 of module M00009.

Ubiquinone biosynthesis, O2-independent, prokaryotes, chorismate (+ polyprenyl-PP) => ubiquinol (module M00989, partly present):
1) Chorismate <=> 4-Hydroxybenzoate. Reaction R01302 (AL524_05070), as in step 1 of module M00117.
2) 4-Hydroxybenzoate + all-trans-Polyprenyl diphosphate <=> 4-Hydroxy-3-polyprenylbenzoate. Reaction R05000 (ubiA), as in step 2 of module M00117.
3) 4-Hydroxy-3-polyprenylbenzoate <=> 2-Polyprenylphenol. Reaction R04985 (AL524_03665, AL524_08075, AL524_10560), as in step 3 of module M00117.
4) 2-Polyprenylphenol <=> 2-Polyprenyl-6-hydroxyphenol. 2-Polyprenylphenol + Prephenate + Acceptor <=> 2-Polyprenyl-6-hydroxyphenol + Phenylpyruvate + CO2 + Reduced acceptor (R13439, EC 1.97.1.15). Catalysed by 2-(all-trans-polyprenyl)phenol 6-hydroxylase (prephenate) UbiU: AL524_23800; 2-(all-trans-polyprenyl)phenol 6-hydroxylase (prephenate) UbiV: AL524_23805.
5) 2-Polyprenyl-6-hydroxyphenol <=> 2-Polyprenyl-6-methoxyphenol. Reaction R08769 (AL524_10925), as in step 5 of module M00117.
6) 2-Polyprenyl-6-methoxyphenol <=> 2-Methoxy-6-all-trans-polyprenyl-1,4-benzoquinol. 2-Polyprenyl-6-methoxyphenol + Prephenate + Acceptor <=> 2-Methoxy-6-all-trans-polyprenyl-1,4-benzoquinol + Phenylpyruvate + CO2 + Reduced acceptor (R13440, EC 1.97.1.15). Catalysed by 2-(all-trans-polyprenyl)phenol 6-hydroxylase (prephenate) UbiU: AL524_23800; 2-(all-trans-polyprenyl)phenol 6-hydroxylase (prephenate) UbiV: AL524_23805.
7) 2-Methoxy-6-all-trans-polyprenyl-1,4-benzoquinol <=> 5-Methoxy-2-methyl-3-(all-trans-polyprenyl)benzene-1,4-diol. Reaction R09737 (AL524_03625), as in step 7 of module M00117.
8) 5-Methoxy-2-methyl-3-(all-trans-polyprenyl)benzene-1,4-diol <=> 3-Demethylubiquinol. 5-Methoxy-2-methyl-3-(all-trans-polyprenyl)benzene-1,4-diol + Prephenate + Acceptor <=> 3-Demethylubiquinol + Phenylpyruvate + CO2 + Reduced acceptor (R13441, EC 1.97.1.15). Catalysed by 2-(all-trans-polyprenyl)phenol 6-hydroxylase (prephenate) UbiU: AL524_23800; 2-(all-trans-polyprenyl)phenol 6-hydroxylase (prephenate) UbiV: AL524_23805.
9) 3-Demethylubiquinol <=> Ubiquinol. Reaction R12657 (AL524_10925), as in step 9 of module M00117.

Cobalamin biosynthesis, aerobic, uroporphyrinogen III => precorrin 2 => cobyrinate a,c-diamide (module M00925, partly present):
1) Uroporphyrinogen III <=> Precorrin 2. Reaction R03194 (cobA, AL524_03495), as in step 6 of module M00846.
2) Precorrin 2 <=> Precorrin 3A. S-Adenosyl-L-methionine + Precorrin 2 <=> S-Adenosyl-L-homocysteine + Precorrin 3A + H+ (R03948, EC 2.1.1.130). Catalysed by precorrin-2/cobalt-factor-2 C20-methyltransferase: AL524_12355.
3) Precorrin 3A <=> Precorrin 3B. Reaction R05217.
4) Precorrin 3B <=> Precorrin 4. S-Adenosyl-L-methionine + Precorrin 3B <=> S-Adenosyl-L-homocysteine + Precorrin 4 (R05180, EC 2.1.1.131). Catalysed by precorrin-3B C17-methyltransferase / cobalt-factor III methyltransferase: cobJ.
5) Precorrin 4 <=> Precorrin 5. S-Adenosyl-L-methionine + Precorrin 4 <=> S-Adenosyl-L-homocysteine + Precorrin 5 (R05181, EC 2.1.1.133). Catalysed by precorrin-4/cobalt-precorrin-4 C11-methyltransferase: cbiF.
6) Precorrin 5 <=> Precorrin 6X. Reaction R05219.
7) Precorrin 6X <=> Precorrin 6Y. Precorrin 6Y + NADP+ <=> Precorrin 6X + NADPH + H+ (R05150, EC 1.3.1.54). Catalysed by precorrin-6A/cobalt-precorrin-6A reductase: AL524_12340.
8) Precorrin 6Y <=> Precorrin 8X. Reaction R05149.
9) Precorrin 8X <=> Hydrogenobyrinate (R05177, EC 5.4.99.61). Catalysed by precorrin-8X/cobalt-precorrin-8 methylmutase: AL524_12305.
10) Hydrogenobyrinate <=> Hydrogenobyrinate a,c diamide. Hydrogenobyrinate + 2 L-Glutamine + 2 ATP + 2 H2O <=> Hydrogenobyrinate a,c diamide + 2 Orthophosphate + 2 L-Glutamate + 2 ADP (R05224, EC 6.3.5.9). Catalysed by cobyrinic acid a,c-diamide synthase: AL524_12295.
11) Hydrogenobyrinate a,c diamide <=> Cob(II)yrinate a,c diamide. Reaction R05227.

GABA (gamma-Aminobutyrate) shunt (module M00027, partly present):
1) L-Glutamate <=> 4-Aminobutanoate. Reaction R00261.
2) 4-Aminobutanoate <=> Succinate semialdehyde. 4-Aminobutanoate + 2-Oxoglutarate <=> Succinate semialdehyde + L-Glutamate (R01648, EC 2.6.1.19). Catalysed by 4-aminobutyrate aminotransferase: AL524_01435; 4-aminobutyrate aminotransferase / (S)-3-amino-2-methylpropionate transaminase / 5-aminovalerate transaminase: AL524_08585.
3) Succinate semialdehyde <=> Succinate. Succinate semialdehyde + NAD+ + H2O <=> Succinate + NADH + H+ (R00713, EC 1.2.1.16, 1.2.1.24). Catalysed by succinate-semialdehyde dehydrogenase / glutarate-semialdehyde dehydrogenase: AL524_00460, AL524_08590; succinate-semialdehyde dehydrogenase: AL524_15380. Alternatively: Succinate semialdehyde + NADP+ + H2O <=> Succinate + NADPH + H+ (R00714, EC 1.2.1.16, 1.2.1.79). Catalysed by succinate-semialdehyde dehydrogenase / glutarate-semialdehyde dehydrogenase: AL524_00460, AL524_08590; succinate-semialdehyde dehydrogenase: AL524_15380.

C1-unit interconversion, prokaryotes (module M00140, partly present):
1) Tetrahydrofolate <=> 5,10-Methylenetetrahydrofolate. 5,10-Methylenetetrahydrofolate + Glycine + H2O <=> Tetrahydrofolate + L-Serine (R00945, EC 2.1.2.1). Catalysed by glycine hydroxymethyltransferase: AL524_09390.
2) 5,10-Methylenetetrahydrofolate <=> 5,10-Methenyltetrahydrofolate. 5,10-Methylenetetrahydrofolate + NADP+ <=> 5,10-Methenyltetrahydrofolate + NADPH (R01220, EC 1.5.1.5). Catalysed by methylenetetrahydrofolate dehydrogenase (NADP+) / methenyltetrahydrofolate cyclohydrolase: AL524_20330.
3) 5,10-Methenyltetrahydrofolate <=> 10-Formyltetrahydrofolate. 5,10-Methenyltetrahydrofolate + H2O <=> 10-Formyltetrahydrofolate + H+ (R01655, EC 3.5.4.9). Catalysed by methylenetetrahydrofolate dehydrogenase (NADP+) / methenyltetrahydrofolate cyclohydrolase: AL524_20330.
4) 10-Formyltetrahydrofolate <=> Tetrahydrofolate. Reaction R00943.

Isoleucine biosynthesis, pyruvate => 2-oxobutanoate (module M00535, partly present):
1) Pyruvate <=> (R)-2-Methylmalate. Reaction R07399.
2) (R)-2-Methylmalate <=> 2-Methylmaleate. (R)-2-Methylmalate <=> 2-Methylmaleate + H2O (R03896, EC 4.2.1.35). Catalysed by 3-isopropylmalate/(R)-2-methylmalate dehydratase large subunit: leuC; 3-isopropylmalate/(R)-2-methylmalate dehydratase small subunit: leuD.
3) 2-Methylmaleate <=> D-erythro-3-Methylmalate. 2-Methylmaleate + H2O <=> D-erythro-3-Methylmalate (R03898, EC 4.2.1.35). Catalysed by 3-isopropylmalate/(R)-2-methylmalate dehydratase large subunit: leuC; 3-isopropylmalate/(R)-2-methylmalate dehydratase small subunit: leuD.
4) D-erythro-3-Methylmalate <=> 2-Oxobutanoate. 2-Oxobutanoate + CO2 + NADH + H+ <=> D-erythro-3-Methylmalate + NAD+ (R00994, EC 1.1.1.85). Catalysed by 3-isopropylmalate dehydrogenase: leuB.

Cysteine biosynthesis, methionine => cysteine (module M00609, partly present):
1) L-Methionine <=> S-Adenosyl-L-methionine. Orthophosphate + Diphosphate + S-Adenosyl-L-methionine <=> ATP + L-Methionine + H2O (R00177, EC 2.5.1.6). Catalysed by S-adenosylmethionine synthetase: metK (AL524_22680).
2) S-Adenosyl-L-methionine <=> S-Adenosyl-L-homocysteine. Reaction R10404.
3) S-Adenosyl-L-homocysteine <=> S-Ribosyl-L-homocysteine. S-Adenosyl-L-homocysteine + H2O <=> S-Ribosyl-L-homocysteine + Adenine (R00194, EC 3.2.2.9). Catalysed by adenosylhomocysteine nucleosidase: AL524_21660.
4) S-Ribosyl-L-homocysteine <=> L-Homocysteine. S-Ribosyl-L-homocysteine <=> (S)-4,5-Dihydroxypentane-2,3-dione + L-Homocysteine (R01291, EC 4.4.1.21). Catalysed by S-ribosylhomocysteine lyase: AL524_08445.
5) L-Homocysteine <=> L-Cystathionine. Reaction R10305.
6) L-Cystathionine <=> L-Cysteine. Reaction R01001.

GDP-DDmanHep biosynthesis, sedoheptulose-7P => GDP-DDmanHep (module M01028, partly present):
1) Sedoheptulose 7-phosphate <=> D-glycero-alpha-D-manno-Heptose 7-phosphate (R09769, EC 5.3.1.28). Catalysed by D-sedoheptulose 7-phosphate isomerase: gmhA.
2) D-glycero-alpha-D-manno-Heptose 7-phosphate <=> D-glycero-alpha-D-manno-Heptose 1,7-bisphosphate. Reaction R09770.
3) D-glycero-alpha-D-manno-Heptose 1,7-bisphosphate <=> D-glycero-alpha-D-manno-Heptose 1-phosphate. D-glycero-alpha-D-manno-Heptose 1,7-bisphosphate + H2O <=> D-glycero-alpha-D-manno-Heptose 1-phosphate + Orthophosphate (R09771, EC 3.1.3.83). Catalysed by D-glycero-D-manno-heptose 1,7-bisphosphate phosphatase: AL524_21460.
4) D-glycero-alpha-D-manno-Heptose 1-phosphate <=> GDP-D-glycero-alpha-D-manno-heptose. Reaction R09772.

Further reactions:
* 3-Oxopropanoate <=> 3-Hydroxypropanoate. 3-Hydroxypropanoate + NADP+ <=> 3-Oxopropanoate + NADPH + H+ (R09289, EC 1.1.1.-). Catalysed by 3-hydroxy acid dehydrogenase / malonic semialdehyde reductase: AL524_15480.
* 3-Hydroxypropionyl-CoA <=> Propenoyl-CoA. 3-Hydroxypropionyl-CoA <=> Propenoyl-CoA + H2O (R03045, EC 4.2.1.17). Catalysed by 3-hydroxyacyl-CoA dehydrogenase / enoyl-CoA hydratase / 3-hydroxybutyryl-CoA epimerase: fadJ; 3-hydroxyacyl-CoA dehydrogenase / enoyl-CoA hydratase / 3-hydroxybutyryl-CoA epimerase / enoyl-CoA isomerase: fadB.
* (R)-Methylmalonyl-CoA <=> Succinyl-CoA (R00833, EC 5.4.99.2). Catalysed by methylmalonyl-CoA mutase: AL524_18790.
* 2-Hydroxymuconate <=> gamma-Oxalocrotonate (R03966, EC 5.3.2.6). Catalysed by 4-oxalocrotonate tautomerase: AL524_14975.
* Acetaldehyde <=> Acetyl-CoA. Acetaldehyde + CoA + NAD+ <=> Acetyl-CoA + NADH + H+ (R00228, EC 1.2.1.10). Catalysed by acetaldehyde dehydrogenase / alcohol dehydrogenase: AL524_14045.
* 2-Hydroxy-5-methyl-cis,cis-muconate <=> 2-Oxo-5-methyl-cis-muconate (R05389, EC 5.3.2.6). Catalysed by 4-oxalocrotonate tautomerase: AL524_14975.
* Propanal <=> Propanoyl-CoA. Propanal + NAD+ + CoA <=> Propanoyl-CoA + NADH + H+ (R09097, EC 1.2.1.87). Catalysed by propionaldehyde dehydrogenase: AL524_12215.
* 3-Oxo-OPC8-CoA <=> OPC6-CoA. OPC6-CoA + Acetyl-CoA <=> CoA + 3-Oxo-OPC8-CoA (R07891, EC 2.3.1.16). Catalysed by acetyl-CoA acyltransferase: fadA, fadI.
* 3-Oxo-OPC6-CoA <=> OPC4-CoA. OPC4-CoA + Acetyl-CoA <=> CoA + 3-Oxo-OPC6-CoA (R07895, EC 2.3.1.16). Catalysed by acetyl-CoA acyltransferase: fadA, fadI.
* 3-Oxo-OPC4-CoA <=> (+)-7-Isojasmonic acid CoA. (+)-7-Isojasmonic acid CoA + Acetyl-CoA <=> CoA + 3-Oxo-OPC4-CoA (R07899, EC 2.3.1.16). Catalysed by acetyl-CoA acyltransferase: fadA, fadI.
* N-Acetyl-D-glucosaminyldiphosphodolichol <=> N,N'-Chitobiosyldiphosphodolichol. UDP-N-acetyl-D-glucosamine + N-Acetyl-D-glucosaminyldiphosphodolichol <=> UDP + N,N'-Chitobiosyldiphosphodolichol (R05970, EC 2.4.1.141). Catalysed by beta-1,4-N-acetylglucosaminyltransferase: AL524_11765; beta-1,4-N-acetylglucosaminyltransferase: AL524_11760.
* 5'-Methylthioadenosine <=> 5-Methylthio-D-ribose. 5'-Methylthioadenosine + H2O <=> Adenine + 5-Methylthio-D-ribose (R01401, EC 3.2.2.9). Catalysed by adenosylhomocysteine nucleosidase: AL524_21660.
* 5'-Methylthioadenosine <=> S-Methyl-5-thio-D-ribose 1-phosphate. 5'-Methylthioadenosine + Orthophosphate <=> Adenine + S-Methyl-5-thio-D-ribose 1-phosphate (R01402, EC 2.4.2.28). Catalysed by purine-nucleoside/S-methyl-5'-thioadenosine phosphorylase / adenosine deaminase: AL524_08835.
* 4-Methylthio-2-oxobutanoic acid <=> L-Methionine. 4-Methylthio-2-oxobutanoic acid + L-Glutamate <=> L-Methionine + 2-Oxoglutarate (R07396, EC 2.6.1.57). Catalysed by aromatic-amino-acid transaminase: AL524_05140.
* trans-Anhydromevalonate 5-phosphate <=> Isopentenyl phosphate. trans-Anhydromevalonate 5-phosphate <=> Isopentenyl phosphate + CO2 (R12895, EC 4.1.1.126). Catalysed by flavin prenyltransferase: AL524_08075, AL524_10560.
* L-Lysine <=> D-Lysine (R00460, EC 5.1.1.10). Catalysed by amino-acid racemase: AL524_07580.
* Delta1-Piperideine-2-carboxylate <=> L-Pipecolate. L-Pipecolate + NADP+ <=> Delta1-Piperideine-2-carboxylate + NADPH + H+ (R02203, EC 1.5.1.21). Catalysed by delta1-piperideine-2-carboxylate reductase: AL524_06725.
* 2-Oxoadipate <=> (R)-2-Hydroxyglutarate. 2-Oxoadipate + Oxygen <=> (R)-2-Hydroxyglutarate + CO2 (R13011, EC 1.13.11.93). Catalysed by 2-oxoadipate dioxygenase/decarboxylase: AL524_14745.
* Hydroxypyruvate <=> D-Glycerate. D-Glycerate + NAD+ <=> Hydroxypyruvate + NADH + H+ (R01388, EC 1.1.1.81). Catalysed by glyoxylate/hydroxypyruvate/2-ketogluconate reductase: AL524_02040; glyoxylate/hydroxypyruvate reductase: AL524_17180.
* D-Glycerate <=> 2-Phospho-D-glycerate. D-Glycerate + ATP <=> 2-Phospho-D-glycerate + ADP (R08572, EC 2.7.1.165). Catalysed by glycerate 2-kinase: AL524_03365, AL524_07865, AL524_23615.
* 2-Phosphoglycolate <=> Glycolate. 2-Phosphoglycolate + H2O <=> Glycolate + Orthophosphate (R01334, EC 3.1.3.18). Catalysed by phosphoglycolate phosphatase: AL524_01050.
* Hydroxypyruvate <=> D-Glycerate. D-Glycerate + NADP+ <=> Hydroxypyruvate + NADPH + H+ (R01392, EC 1.1.1.79, 1.1.1.81). Catalysed by glyoxylate/hydroxypyruvate/2-ketogluconate reductase: AL524_02040; glyoxylate/hydroxypyruvate reductase: AL524_17180.
* Uridine <=> alpha-D-Ribose 1-phosphate. Uridine + Orthophosphate <=> Uracil + alpha-D-Ribose 1-phosphate (R01876, EC 2.4.2.2, 2.4.2.3). Catalysed by uridine phosphorylase: AL524_03615; purine/pyrimidine-nucleoside phosphorylase: AL524_21020.
* D-Ribulose 1-phosphate <=> Glycerone phosphate. D-Ribulose 1-phosphate <=> Glycerone phosphate + Glycolaldehyde (R12696, EC 4.1.2.17). Catalysed by L-fuculose-phosphate aldolase: fucA (AL524_07800).
* D-Xylulose <=> D-Xylulose 5-phosphate. ATP + D-Xylulose <=> ADP + D-Xylulose 5-phosphate (R01639, EC 2.7.1.17). Catalysed by xylulokinase: AL524_02095.
* 5-Carboxy-2-pentenoyl-CoA <=> (3S)-3-Hydroxyadipyl-CoA. 5-Carboxy-2-pentenoyl-CoA + H2O <=> (3S)-3-Hydroxyadipyl-CoA (R06942, EC 4.2.1.17). Catalysed by 3-hydroxyacyl-CoA dehydrogenase / enoyl-CoA hydratase / 3-hydroxybutyryl-CoA epimerase: fadJ; 3-hydroxyacyl-CoA dehydrogenase / enoyl-CoA hydratase / 3-hydroxybutyryl-CoA epimerase / enoyl-CoA isomerase: fadB.
* (3S)-3-Hydroxyadipyl-CoA <=> 3-Oxoadipyl-CoA. (3S)-3-Hydroxyadipyl-CoA + NAD+ <=> 3-Oxoadipyl-CoA + NADH + H+ (R06941, EC 1.1.1.35). Catalysed by 3-hydroxyacyl-CoA dehydrogenase / enoyl-CoA hydratase / 3-hydroxybutyryl-CoA epimerase: fadJ; 3-hydroxyacyl-CoA dehydrogenase / enoyl-CoA hydratase / 3-hydroxybutyryl-CoA epimerase / enoyl-CoA isomerase: fadB.
* 3-Oxoadipyl-CoA <=> Succinyl-CoA. Succinyl-CoA + Acetyl-CoA <=> CoA + 3-Oxoadipyl-CoA (R00829, EC 2.3.1.16). Catalysed by acetyl-CoA acyltransferase: fadA, fadI.
* Coproporphyrin III <=> Fe-coproporphyrin III. Fe-coproporphyrin III + 2 H+ <=> Coproporphyrin III + Fe2+ (R11329, EC 4.99.1.9). Catalysed by protoporphyrin/coproporphyrin ferrochelatase: AL524_20510.
* L-Leucine <=> 4-Methyl-2-oxopentanoate. L-Leucine + 2-Oxoglutarate <=> 4-Methyl-2-oxopentanoate + L-Glutamate (R01090, EC 2.6.1.42). Catalysed by branched-chain amino acid aminotransferase: AL524_03305.
* (S)-3-Hydroxy-3-methylglutaryl-CoA <=> Acetoacetate. (S)-3-Hydroxy-3-methylglutaryl-CoA <=> Acetyl-CoA + Acetoacetate (R01360, EC 4.1.3.4). Catalysed by hydroxymethylglutaryl-CoA lyase: AL524_06605.
* Oxaloacetate <=> L-Aspartate. L-Aspartate + 2-Oxoglutarate <=> Oxaloacetate + L-Glutamate (R00355, EC 2.6.1.1). Catalysed by aspartate aminotransferase: AL524_17955.
* Pyruvate <=> L-Alanine. L-Alanine + 2-Oxoglutarate <=> Pyruvate + L-Glutamate (R00258, EC 2.6.1.2). Catalysed by alanine-synthesizing transaminase: AL524_10670.
* N-Acetyl-L-citrulline <=> L-Citrulline. N-Acetyl-L-citrulline + H2O <=> Acetate + L-Citrulline (R09107, EC 3.5.1.16). Catalysed by acetylornithine deacetylase: AL524_04520.
* Anthraniloyl-CoA <=> 2-Methylquinolin-4-ol. Anthraniloyl-CoA + 2 Malonyl-CoA <=> 2-Methylquinolin-4-ol + 3 CO2 + 3 CoA (R12049, EC 2.3.1.-). Catalysed by acyl carrier protein: AL524_01535, AL524_17400.
* Indoleglycerol phosphate <=> Indole. Indoleglycerol phosphate <=> Indole + D-Glyceraldehyde 3-phosphate (R02340, EC 4.2.1.20). Catalysed by tryptophan synthase alpha chain: AL524_14155; tryptophan synthase beta chain: trpB.
* Acetate <=> Acetyl-CoA. ATP + Acetate + CoA <=> AMP + Diphosphate + Acetyl-CoA (R00235, EC 6.2.1.1). Catalysed by acetyl-CoA synthetase: acs (AL524_05250).
* CO2 <=> Formate. CO2 + Hydrogen <=> Formate (R12754, EC 1.17.98.5). Catalysed by formate dehydrogenase (hydrogenase) / hydrogen-dependent carbon dioxide reductase: AL524_05305, AL524_16610.
* 5,10-Methylenetetrahydrofolate <=> 5-Methyltetrahydrofolate. 5-Methyltetrahydrofolate + NAD+ <=> 5,10-Methylenetetrahydrofolate + NADH + H+ (R07168, EC 1.5.1.54). Catalysed by methylenetetrahydrofolate reductase (NADH): metF (AL524_04450).
* Thiamin monophosphate <=> Thiamine. Thiamin monophosphate + H2O <=> Thiamine + Orthophosphate (R02135, EC 3.1.3.1, 3.1.3.100). Catalysed by alkaline phosphatase: AL524_21060; ribosome biogenesis GTPase / thiamine phosphate phosphatase: AL524_05825.
* Uracil <=> 5,6-Dihydrouracil. 5,6-Dihydrouracil + NAD+ <=> Uracil + NADH + H+ (R00977, EC 1.3.1.1). Catalysed by dihydropyrimidine dehydrogenase (NAD+) subunit PreA: AL524_10300.
* 5,6-Dihydrouracil <=> 3-Ureidopropionate. 5,6-Dihydrouracil + H2O <=> 3-Ureidopropionate (R02269, EC 3.5.2.2). Catalysed by dihydropyrimidinase: hydA (AL524_07155).
* Thymine <=> (R)-5,6-Dihydrothymine. (R)-5,6-Dihydrothymine + NAD+ <=> Thymine + NADH + H+ (R11026, EC 1.3.1.1). Catalysed by dihydropyrimidine dehydrogenase (NAD+) subunit PreA: AL524_10300.
* (R)-5,6-Dihydrothymine <=> (R)-3-Ureidoisobutyrate. (R)-5,6-Dihydrothymine + H2O <=> (R)-3-Ureidoisobutyrate (R03055, EC 3.5.2.2). Catalysed by dihydropyrimidinase: hydA.
* L-Threonine <=> 2-Oxobutanoate. L-Threonine <=> 2-Oxobutanoate + Ammonia (R00996, EC 4.3.1.19). Catalysed by threonine dehydratase: ilvA (AL524_03315), AL524_23540.
* 7,8-Dihydroneopterin 3'-triphosphate <=> 6-Pyruvoyltetrahydropterin. 7,8-Dihydroneopterin 3'-triphosphate <=> 6-Pyruvoyltetrahydropterin + Triphosphate (R04286, EC 4.2.3.12). Catalysed by 6-pyruvoyltetrahydropterin/6-carboxytetrahydropterin synthase: queD.
* N-Acetyl-D-mannosamine <=> N-Acetyl-D-mannosamine 6-phosphate. ATP + N-Acetyl-D-mannosamine <=> ADP + N-Acetyl-D-mannosamine 6-phosphate (R02705, EC 2.7.1.60). Catalysed by N-acylmannosamine kinase: AL524_00375.
* Ammonia <=> L-Glutamine. ATP + L-Glutamate + Ammonia <=> ADP + Orthophosphate + L-Glutamine (R00253, EC 6.3.1.2). Catalysed by glutamine synthetase: glnA (AL524_03790).
* (2R)-3-Sulfolactate <=> 3-Sulfopyruvate. (2R)-3-Sulfolactate + NAD+ <=> 3-Sulfopyruvate + NADH + H+ (R07136, EC 1.1.1.37). Catalysed by malate dehydrogenase: AL524_00440.
* 4-Maleylacetoacetate <=> 4-Fumarylacetoacetate (R03181, EC 5.2.1.2). Catalysed by maleylacetoacetate isomerase: maiA (AL524_11380).
* O-Phospho-L-homoserine <=> L-Threonine. O-Phospho-L-homoserine + H2O <=> L-Threonine + Orthophosphate (R01466, EC 4.2.3.1). Catalysed by threonine synthase: AL524_22490.
* Palmitoyl-CoA <=> 3-Dehydrosphinganine. Palmitoyl-CoA + L-Serine <=> 3-Dehydrosphinganine + CoA + CO2 (R01281, EC 2.3.1.50). Catalysed by serine palmitoyltransferase: AL524_17395.
* Reduced FMN <=> FMN. Reduced FMN + NAD+ <=> FMN + NADH + H+ (R05705, EC 1.5.1.41). Catalysed by NAD(P)H-flavin reductase: AL524_03670.
* Ascorbate <=> L-Ascorbate 6-phosphate. Protein N(pi)-phospho-L-histidine + Ascorbate <=> Protein histidine + L-Ascorbate 6-phosphate (R07671, EC 2.7.1.194). Catalysed by ascorbate PTS system EIIA or EIIAB component: AL524_03985, AL524_20920; ascorbate PTS system EIIB component: AL524_03965, AL524_20925.
* L-Xylulose 5-phosphate <=> L-Ribulose 5-phosphate. L-Ribulose 5-phosphate <=> L-Xylulose 5-phosphate (R03244, EC 5.1.3.22). Catalysed by L-ribulose-5-phosphate 3-epimerase: AL524_04570.
* L-Ribulose 5-phosphate <=> D-Xylulose 5-phosphate (R05850, EC 5.1.3.4). Catalysed by L-ribulose-5-phosphate 4-epimerase: araD (AL524_04540), araD (AL524_22150).
* 1-Dephospho-KDO2-lipid A <=> 1-PEtN-KDO2-lipid A. Phosphatidylethanolamine + 1-Dephospho-KDO2-lipid A <=> Diacylglycerol + 1-PEtN-KDO2-lipid A (R12202, EC 2.7.8.43). Catalysed by lipid A ethanolaminephosphotransferase: AL524_05435.
* 4'-Dephosphorylated 1-PEtN-KDO-lipid A <=> H. pylori KDO-lipid A. 4'-Dephosphorylated 1-PEtN-KDO-lipid A + H2O <=> H. pylori KDO-lipid A + (R)-3-(Tetradecanoyloxy)hexadecanoic acid (R12204, EC 3.1.1.-). Catalysed by lipid A 3-O-deacylase: AL524_16680.
* L-Serine <=> Pyruvate. L-Serine <=> Pyruvate + Ammonia (R00220, EC 4.3.1.17, 4.3.1.19). Catalysed by L-serine dehydratase: AL524_07810, AL524_13525, AL524_23520; threonine dehydratase: ilvA, AL524_23540.
* 8-Amino-7-(carboxyamino)nonanoate <=> Dethiobiotin. 8-Amino-7-(carboxyamino)nonanoate + ATP <=> Dethiobiotin + ADP + Orthophosphate (R12934, EC 6.3.3.3). Catalysed by dethiobiotin synthetase: AL524_15580, AL524_18700.
* Decaprenol phosphate + UDP-N-acetyl-D-glucosamine <=> GlcNAc-pyrophosphoryldecaprenol. UDP-N-acetyl-D-glucosamine + Decaprenol phosphate <=> UMP + GlcNAc-pyrophosphoryldecaprenol (R12075, EC 2.7.8.35). Catalysed by UDP-GlcNAc:undecaprenyl-phosphate/decaprenyl-phosphate GlcNAc-1-phosphate transferase: AL524_03405.
* S-Adenosyl-L-methionine <=> S-Adenosyl-L-homocysteine. S-Adenosyl-L-methionine + DNA cytosine <=> S-Adenosyl-L-homocysteine + 5-Methylcytosine in DNA (R04858, EC 2.1.1.37). Catalysed by DNA (cytosine-5)-methyltransferase 1: AL524_09070, AL524_12750, AL524_17685, AL524_20280.
* 1D-myo-Inositol 3-phosphate <=> myo-Inositol. 1D-myo-Inositol 3-phosphate + H2O <=> myo-Inositol + Orthophosphate (R01187, EC 3.1.3.25). Catalysed by myo-inositol-1(or 4)-monophosphatase: AL524_09470.
* 6-Phospho-D-gluconate <=> 2-Dehydro-3-deoxy-6-phospho-D-gluconate. 6-Phospho-D-gluconate <=> 2-Dehydro-3-deoxy-6-phospho-D-gluconate + H2O (R02036, EC 4.2.1.12). Catalysed by phosphogluconate dehydratase: edd (AL524_13330).
* (S)-Malate <=> Pyruvate + CO2. (S)-Malate + NADP+ <=> Pyruvate + CO2 + NADPH + H+ (R00216, EC 1.1.1.40). Catalysed by malate dehydrogenase (oxaloacetate-decarboxylating)(NADP+): AL524_09795.
* sn-Glycerol 3-phosphate <=> 1-Acyl-sn-glycerol 3-phosphate. sn-Glycerol 3-phosphate + Acyl-CoA <=> 1-Acyl-sn-glycerol 3-phosphate + CoA (R00851, EC 2.3.1.15). Catalysed by glycerol-3-phosphate O-acyltransferase: AL524_05080.
* 1-Acyl-sn-glycerol 3-phosphate <=> Phosphatidate. Phosphatidate + CoA <=> 1-Acyl-sn-glycerol 3-phosphate + Acyl-CoA (R02241, EC 2.3.1.51). Catalysed by 1-acyl-sn-glycerol-3-phosphate acyltransferase: AL524_23085.
* (S)-1-Pyrroline-5-carboxylate <=> L-Proline. L-Proline + NAD+ <=> (S)-1-Pyrroline-5-carboxylate + NADH + H+ (R01248, EC 1.5.1.2). Catalysed by pyrroline-5-carboxylate reductase: AL524_21045.
* 1,6-Anhydro-N-acetyl-beta-muramate <=> N-Acetylmuramic acid 6-phosphate. ATP + 1,6-Anhydro-N-acetyl-beta-muramate + H2O <=> ADP + N-Acetylmuramic acid 6-phosphate (R12755, EC 2.7.1.170). Catalysed by anhydro-N-acetylmuramic acid kinase: AL524_15800.
* Prephenate <=> L-Arogenate. Oxaloacetate + L-Arogenate <=> L-Aspartate + Prephenate (R01731, EC 2.6.1.57). Catalysed by aromatic-amino-acid transaminase: AL524_05140.
* alpha-D-Glucose 6-phosphate <=> D-Glucose 1-phosphate. D-Glucose 1-phosphate <=> alpha-D-Glucose 6-phosphate (R00959, EC 5.4.2.2). Catalysed by phosphoglucomutase: AL524_19235.
* Pectin <=> Pectate. Pectin + n H2O <=> n Methanol + Pectate (R02362, EC 3.1.1.11). Catalysed by pectinesterase: AL524_18755.
* L-Ornithine <=> D-Ornithine (R00672, EC 5.1.1.10, 5.1.1.12). Catalysed by ornithine racemase: AL524_06275; amino-acid racemase: AL524_07580.
* L-Arogenate <=> L-Phenylalanine. L-Arogenate <=> L-Phenylalanine + H2O + CO2 (R00691, EC 4.2.1.51). Catalysed by chorismate mutase / prephenate dehydratase: AL524_08815.
* N-Acetyl-D-glucosamine <=> N-Acetyl-D-glucosamine 6-phosphate. ATP + N-Acetyl-D-glucosamine <=> ADP + N-Acetyl-D-glucosamine 6-phosphate (R01201, EC 2.7.1.59). Catalysed by N-acetylglucosamine kinase: AL524_16740, AL524_23665.
* L-Ornithine <=> Putrescine. L-Ornithine <=> Putrescine + CO2 (R00670, EC 4.1.1.17). Catalysed by ornithine decarboxylase: speF (AL524_19225), AL524_22795.
* Hexadecanoic acid <=> Palmitoyl-CoA. ATP + Hexadecanoic acid + CoA <=> AMP + Palmitoyl-CoA + Diphosphate (R01280, EC 6.2.1.3). Catalysed by long-chain-fatty-acid---CoA ligase: AL524_13565.
* Ubiquinone + NADH + H+ => Ubiquinol + NAD+. Ubiquinone + NADH + H+ + 4 H+ <=> Ubiquinol + NAD+ + 4 H+ (R11945, EC 7.1.1.2). Catalysed by NADH-quinone oxidoreductase subunit A: nuoA (AL524_10680); NADH-quinone oxidoreductase subunit B: AL524_10685; NADH-quinone oxidoreductase subunit E: AL524_10695; NADH-quinone oxidoreductase subunit F: AL524_10700; NADH-quinone oxidoreductase subunit G: AL524_10705; NADH-quinone oxidoreductase subunit H: AL524_10710; NADH-quinone oxidoreductase subunit I: AL524_10715; NADH-quinone oxidoreductase subunit J: AL524_10720; NADH-quinone oxidoreductase subunit K: AL524_10725; NADH-quinone oxidoreductase subunit L: AL524_10730; NADH-quinone oxidoreductase subunit M: AL524_10735; NADH-quinone oxidoreductase subunit N: AL524_10740; NADH-quinone oxidoreductase subunit C/D: AL524_10690.
* D-Ribose 5-phosphate <=> 5-Phospho-alpha-D-ribose 1-diphosphate. ATP + D-Ribose 5-phosphate <=> AMP + 5-Phospho-alpha-D-ribose 1-diphosphate (R01049, EC 2.7.6.1). Catalysed by ribose-phosphate pyrophosphokinase: AL524_13885.
* 2-Oxoadipate <=> Glutaryl-CoA. 2-Oxoadipate + CoA + NAD+ <=> Glutaryl-CoA + CO2 + NADH + H+ (R01933, EC 1.2.1.-). Catalysed by dihydrolipoyl dehydrogenase: lpdA; 2-oxoglutarate dehydrogenase E2 component (dihydrolipoamide succinyltransferase): AL524_19100.
* Malonyl-[acyl-carrier protein] + Hexadecanoyl-[acp] <=> 3-Oxostearoyl-[acp]. Hexadecanoyl-[acp] + Malonyl-[acyl-carrier protein] <=> 3-Oxostearoyl-[acp] + Acyl-carrier protein + CO2 (R07762, EC 2.3.1.179, 2.3.1.41). Catalysed by 3-oxoacyl-[acyl-carrier-protein] synthase I: AL524_01580, AL524_10480; 3-oxoacyl-[acyl-carrier-protein] synthase II: AL524_01595, AL524_05600, AL524_16875.
* 3-Oxostearoyl-[acp] <=> (3R)-3-Hydroxyoctadecanoyl-[acyl-carrier protein]. 3-Oxostearoyl-[acp] + NADPH + H+ <=> (3R)-3-Hydroxyoctadecanoyl-[acyl-carrier protein] + NADP+ (R07763, EC 1.1.1.100). Catalysed by 3-oxoacyl-[acyl-carrier protein] reductase: AL524_01590, AL524_05615, AL524_07260, AL524_16885.
